Path2Models BMID000000142210: Polycyclic aromatic hydrocarbon degradation
Organism: Pantoea ananatis (strain AJ13355)
1 reaction and 2 genes.
The model assigns no subsystems; reactions are grouped by the KEGG pathway of their KEGG reaction, so a group may be only a fragment of its pathway. Arrows are two-way because the pipeline did not curate directions.

1. Protocatechuate:oxygen 3,4-oxidoreductase (decyclizing) (MNXR4119_i), EC 1.13.11.3
   2 H(+) + 3-carboxy-cis,cis-muconate(3-) <=> 3,4-dihydroxybenzoate + dioxygen  (intracellular)
   Genes: PAJ_2588 or PAJ_2589

Genes: PAJ_2588, PAJ_2589